bin_36_metaspades (gzampieri/coco_paper): genome-scale metabolic model of an organism or community that the file does not name
File bin_36_metaspades.xml in the GitHub repository gzampieri/coco_paper.
Description: This model was built with CarveMe version 1.4.1

The model has 1406 reactions, 1036 metabolites and 530 genes. Metabolites by compartment: cytosol 718, periplasm 166, extracellular space 152.
The model file names no subsystems; reactions are grouped by the subsystem or pathway that their identifiers have in BiGG, VMH, KEGG or MetaCyc, so a group may be only a fragment of its pathway.

Subsystems (reactions, genes):
- Exchange and demand reactions: 148, 0
- Transport, Inner Membrane: 114, 45
- Glycerophospholipid metabolism: 100, 11
- Transport: 98, 74
- Cofactor and Prosthetic Group Biosynthesis: 92, 49
- Cell Envelope Biosynthesis: 78, 23
- Alternate Carbon Metabolism: 72, 55
- Transport, Outer Membrane Porin: 70, 1
- Nucleotide Salvage Pathway: 68, 36
- Lipopolysaccharide Biosynthesis / Recycling: 57, 22
- Transport, extracellular: 38, 16
- Membrane Lipid Metabolism: 35, 9
- Arginine and proline metabolism: 24, 18
- Inorganic Ion Transport and Metabolism: 24, 17
- Tyrosine, Tryptophan, and Phenylalanine Metabolism: 23, 22
- Purine and Pyrimidine Biosynthesis: 20, 19
- Glycolysis / Gluconeogenesis: 19, 24
- Valine, leucine, and isoleucine metabolism: 17, 15
- Murein Recycling: 16, 9
- Transport, Outer Membrane: 15, 4
- Reactions with no subsystem: 14, 12
- Histidine metabolism: 14, 13
- Fatty acid synthesis: 14, 9
- Methionine Metabolism: 13, 7
- Folate Metabolism: 13, 12
- Cysteine Metabolism: 12, 9
- Threonine and Lysine Metabolism: 11, 12
- Pyruvate metabolism: 10, 13
- Murein Biosynthesis: 10, 5
- Amino acids and related molecules: 10, 7
- Oxidative Phosphorylation: 8, 8
- Energy Metabolism: 8, 10
- Pentose phosphate pathway: 7, 6
- Nitrogen metabolism: 6, 6
- Glycine and Serine Metabolism: 6, 9
- Central Metabolism: 5, 9
- Aromatic Compound degradation: 5, 3
- 4 hydroxyphenylacetate catabolism: 5, 2
- Amino Acid Metabolism: 5, 4
- Citric Acid Cycle: 4, 9
- Anaplerotic Reactions: 4, 3
- NAD Metabolism: 4, 2
- Alanine and Aspartate Metabolism: 3, 3
- Butanoate metabolism: 3, 3
- Pyrimidine metabolism: 3, 2
- Fatty acid activation: 3, 1
- Glycine, serine and threonine metabolism: 3, 5
- Sulfur metabolism: 3, 0
- Valine, leucine and isoleucine degradation: 3, 2
- Nucleotide Metabolism: 2, 1
- Glycerolipid metabolism: 2, 4
- Tryptophan metabolism: 2, 2
- ATP-driven transport: 2, 10
- Alternate Carbon and Nitrogen source, Amines and Polyamines Metabolism: 2, 0
- Folate biosynthesis: 2, 1
- Riboflavin metabolism: 2, 1
- Fatty Acid Metabolism: 2, 0
- Glutamate metabolism: 2, 3
- Methylglyoxal Metabolism: 2, 2
- Carbohydrates and related molecules: 2, 2
- Vitamins and Cofactor Biosynthesis: 2, 2
- Biomass and maintenance functions: 2, 2
- TCA cycle: 2, 4
- Gluconeogenesis: 2, 0
- Nucleotides and nucleic acids: 2, 3
- Aminosugars metabolism: 1, 1
- Alternate Carbon, Butanediol Metabolism: 1, 5
- Nucleotides: 1, 1
- Purine metabolism (De novo): 1, 1
- IMP Biosynthesis: 1, 1
- Stickland Reaction: 1, 0
- Purine metabolism: 1, 0
- Cellulose Metabolism: 1, 0
- Other function: 1, 1
- Lysine biosynthesis: 1, 0
- Pyrimidine catabolism: 1, 1
- Fatty Acid Degradation: 1, 1
- Methane metabolism: 1, 2
- Galactose metabolism: 1, 0
- One carbon pool by folate: 1, 2
- Glyoxylate Metabolism: 1, 1
- Calvin cycle/Pentose phosphate pathway: 1, 0
- Glutathione metabolism: 1, 1
- Tyrosine metabolism: 1, 1
- ICIT transport: 1, 0
- Lipids: 1, 5
- Fatty acid elongation: 1, 4
- Anaplerotic Pathway: 1, 1
- Starch and sucrose metabolism: 1, 1
- 1 2 Propanediol Catabolism: 1, 0
- Other: 1, 0
- ORN transport: 1, 1
- Photorespiration/Glyoxylate Degredation: 1, 1
- Glycolysis: 1, 1
- Propanoate metabolism: 1, 1
- Vitamin B6 metabolism: 1, 1
- Raffinose Metabolism: 1, 1
- SUCC transport: 1, 1
- SUC transport: 1, 0
- Cofactor and Prosthetic Group Metabolism: 1, 2
- Glycine, serine, alanine, and threonine metabolism: 1, 1
- Aminosugar metabolism: 1, 1

Biomass reaction Biomass reaction: 0.000215957 10-Formyltetrahydrofolate + 0.497466 L-Alanine + 0.000215957 S-Adenosyl-L-methionine + 0.286451 L-Arginine + 0.233442 L-Asparagine + 0.233442 L-Aspartate + 52.4155 ATP + 0.00504062 Calcium + 0.00504062 Chloride + 0.000557809 Coenzyme A + 9.68419e-05 Co2+ + 0.129292 CTP + 0.000686609 Cu2+ + 0.0886878 L-Cysteine + 0.0253397 DATP + 0.0261638 DCTP + 0.0261638 DGTP + 0.0253397 DTTP + 0.000215957 Flavin adenine dinucleotide oxidized + 0.00650293 Fe2+ + 0.00756142 Fe3+ + 0.254849 L-Glutamine + 0.254849 L-Glutamate + 0.59329 Glycine + 0.208303 GTP + 47.0666 H2O + 0.0917461 L-Histidine + 0.281354 L-Isoleucine + 0.189029 Potassium + 0.436303 L-Leucine + 0.332324 L-Lysine + 0.148832 L-Methionine + 0.00840103 Magnesium + 0.000215957 5,10-Methylenetetrahydrofolate + 0.000669178 Mn2+ + 9.68419e-05 Menaquinol 8 + 0.00177318 Nicotinamide adenine dinucleotide + 0.000432883 Nicotinamide adenine dinucleotide phosphate + 0.179414 L-Phenylalanine + 0.214074 L-Proline + 0.000215957 Pyridoxal 5'-phosphate + 0.000215957 Riboflavin + 0.208977 L-Serine + 0.004201 Sulfate + 0.000215957 5,6,7,8-Tetrahydrofolate + 0.000215957 Thiamine diphosphate + 0.245675 L-Threonine + 0.0550478 L-Tryptophan + 0.133541 L-Tyrosine + 0.0968419 Undecaprenyl-diphospho-N-acetylmuramoyl-(N-acetylglucosamine)-L-ala-D-glu-meso-2,6-diaminopimeloyl-D-ala-D-ala + 0.139553 UTP + 0.409798 L-Valine + 0.000330231 Zinc => 52.2462 ADP + 52.2462 H+ + 52.242 Phosphate + 0.749462 Diphosphate